One subsystem of Path2Models BMID000000141321, a genome-scale metabolic model of Rhodospirillum rubrum (strain ATCC 11170 / NCIB 8255): 25 reactions and 32 genes.
The model assigns no subsystems; reactions are grouped by the KEGG pathway of their KEGG reaction, so a group may be only a fragment of its pathway. Arrows are two-way because the pipeline did not curate directions.

1. alpha-D-Glucose 6-phosphate ketol-isomerase, EC 5.3.1.9
   beta-D-fructofuranose 6-phosphate(2-) <=> alpha-D-glucose 6-phosphate(2-)  (intracellular)
   Genes: Rru_A2947 or MetaCyc_GCN1_2999_MONOMER

2. alpha-D-Glucose 1-phosphate 1,6-phosphomutase, EC 5.4.2.10, 5.4.2.2, 5.4.2.5, 5.4.2.6, 5.4.2.8
   alpha-D-glucose 6-phosphate(2-) <=> alpha-D-glucose 1-phosphate(2-)  (intracellular)
   Genes: Rru_A2115 or MetaCyc_GCN1_2150_MONOMER

3. UTP:alpha-D-glucose-1-phosphate uridylyltransferase, EC 2.7.7.9
   H(+) + diphosphate(3-) + UDP-D-glucose(2-) <=> H(+) + UTP (3-) + alpha-D-glucose 1-phosphate(2-)  (intracellular)
   Genes: Rru_A2117 or MetaCyc_GCN1_2152_MONOMER

4. UDP-glucose glucophosphohydrolase, EC 3.6.1.45, 3.6.1.8, 3.6.1.9
   H2O + UDP-D-glucose(2-) <=> 2 H(+) + UMP(2-) + alpha-D-glucose 1-phosphate(2-)  (intracellular)
   Genes: Rru_A1690

5. ATP:alpha-D-glucose-1-phosphate adenylyltransferase, EC 2.7.7.27
   H(+) + ATP + alpha-D-glucose 1-phosphate(2-) <=> diphosphate(3-) + ADP-D-glucose  (intracellular)
   Genes: Rru_A2246 or MetaCyc_GCN1_2282_MONOMER

6. ADP-glucose:1,4-alpha-D-glucan 4-alpha-D-glucosyltransferase, EC 2.4.1.21
   linear maltodextrin + ADP <=> ADP-D-glucose + linear maltodextrin  (intracellular)
   Genes: Rru_A2245

7. 1,4-alpha-D-Glucan:1,4-alpha-D-glucan 6-alpha-D-(1,4-alpha-D-glucano)-transferase, EC 2.4.1.18
   linear maltodextrin <=> starch  (intracellular)
   Genes: Rru_A0506 or Rru_A2576

8. 1,4-alpha-D-Glucan glucanohydrolase, EC 3.2.1.1
   starch <=> starch + H2O  (intracellular)
   Genes: Rru_A1605

9. 1,4-alpha-D-Glucan glucohydrolase, EC 3.2.1.10, 3.2.1.3
   starch + H2O <=> starch + alpha-D-glucose  (intracellular)
   Genes: Rru_A3302

10. 1,4-alpha-D-Glucan:orthophosphate alpha-D-glucosyltransferase, EC 2.4.1.1
   linear maltodextrin + alpha-D-glucose 1-phosphate(2-) <=> starch + phosphate  (intracellular)
   Genes: Rru_A2244

11. R09995
   alpha,alpha-trehalose <=> starch  (intracellular)
   Genes: Rru_A0505 or Rru_A0507 or Rru_A1606 or Rru_A2295 or Rru_A2577

12. ATP:alpha-D-glucose 6-phosphotransferase, EC 2.7.1.1, 2.7.1.2
   H(+) + alpha-D-glucose 6-phosphate(2-) + ADP <=> ATP + alpha-D-glucose  (intracellular)
   Genes: Rru_A2486

13. sucrose alpha-glucohydrolase, EC 3.2.1.20, 3.2.1.21, 3.2.1.22, 3.2.1.26, 3.2.1.48
   sucrose + H2O <=> beta-D-fructofuranose + alpha-D-glucose  (intracellular)
   Genes: Rru_A2294

14. D-Glucoside glucohydrolase, EC 3.2.1.21
   H2O + D-glucoside <=> a primary alcohol + alpha-D-glucose  (intracellular)
   Genes: Rru_A3299

15. maltose glucohydrolase, EC 3.2.1.20
   maltose + H2O <=> 2 alpha-D-glucose  (intracellular)
   Genes: Rru_A2294 or Rru_A1607

16. alpha-D-Glucose 6-phosphate phosphohydrolase, EC 3.1.3.9
   H2O + alpha-D-glucose 6-phosphate(2-) <=> phosphate + alpha-D-glucose  (intracellular)
   Genes: Rru_A2486

17. 1,4-alpha-D-Glucan:1,4-alpha-D-glucan 4-alpha-D-glycosyltransferase, EC 2.4.1.25
   maltose <=> D-glucopyranose + linear maltodextrin  (intracellular)
   Genes: Rru_A1607 or Rru_A2294

18. alpha-maltose 1-phosphate:(1->4)-alpha-D-glucan 4-alpha-D-maltosyltransferase, EC 2.4.99.16
   linear maltodextrin + phosphate <=> alpha-maltose 1-phosphate + linear maltodextrin  (intracellular)
   Genes: Rru_A1604

19. UDPglucose:D-glucose-6-phosphate 1-alpha-D-glucosyltransferase, EC 2.4.1.15
   H(+) + UDP + alpha,alpha-trehalose 6-phosphate(2-) <=> alpha-D-glucose 6-phosphate(2-) + UDP-D-glucose(2-)  (intracellular)
   Genes: Rru_A2485 or MetaCyc_GCN1_2527_MONOMER

20. UDP-glucose:NAD+ 6-oxidoreductase, EC 1.1.1.22
   H2O + UDP-D-glucose(2-) + 2 NAD(+) <=> 3 H(+) + 2 NADH(2-) + UDP-alpha-D-glucuronate(3-)  (intracellular)
   Genes: Rru_A2116 or MetaCyc_GCN1_2151_MONOMER

21. UDP-glucuronate 4-epimerase, EC 5.1.3.6
   UDP-alpha-D-galacturonate <=> UDP-alpha-D-glucuronate(3-)  (intracellular)
   Genes: Rru_A3576

22. cellobiose glucohydrolase, EC 3.2.1.21
   H2O + cellobiose <=> 2 beta-D-glucose  (intracellular)
   Genes: Rru_A3299

23. 1,4-beta-D-Glucan glucohydrolase, EC 3.2.1.21
   H2O + Cellulose <=> beta-D-glucose + Cellulose  (intracellular)
   Genes: Rru_A3299

24. Trehalose-6-phosphate phosphohydrolase, EC 3.1.3.12
   H2O + alpha,alpha-trehalose 6-phosphate(2-) <=> alpha,alpha-trehalose + phosphate  (intracellular)
   Genes: Rru_A2549 or MetaCyc_GCN1_2592_MONOMER

25. Maltose alpha-D-glucosylmutase, EC 5.4.99.16, 5.4.99.6
   alpha,alpha-trehalose <=> maltose  (intracellular)
   Genes: Rru_A1605

Subsystem: Starch and sucrose metabolism